Anthocyanin biosynthesis in an organism or community that the file does not name
Subsystem of Mycobacterium_SEED_model (GalanVE/MeIA_2025_Bioinformatica), a genome-scale metabolic model of an organism or community that the file does not name. It holds 6 reactions and 1 gene.
The model file names no subsystems; reactions are grouped by the subsystem or pathway that their identifiers have in BiGG, VMH, KEGG or MetaCyc, so a group may be only a fragment of its pathway.

- 4-Coumaroyl-CoA + Pelargonin <=> CoA + Pelargonidin 3-O-beta-D-glucoside 5-O-(6-coumaroyl-beta-D-glucoside) in the cytosol_0. hydroxycinnamoyl CoA anthocyanidin 3 5 diglucoside 5 O glucoside 6 O hydroxycinnamoyltransferase (EC 2.3.1.153), encoded by fig|6666666.1447716.peg.1165.
- Caffeoyl-CoA + Cyanin <=> CoA + Cyanidin 3-glucoside 5-caffeoylglucoside in the cytosol_0. hydroxycinnamoyl CoA anthocyanidin 3 5 diglucoside 5 O glucoside 6 O hydroxycinnamoyltransferase (EC 2.3.1.153), encoded by fig|6666666.1447716.peg.1165.
- Caffeoyl-CoA + Delphin <=> CoA + Delphinidin 3-glucoside 5-caffoyl-glucoside in the cytosol_0. hydroxycinnamoyl CoA anthocyanidin 3 5 diglucoside 5 O glucoside 6 O hydroxycinnamoyltransferase (EC 2.3.1.153), encoded by fig|6666666.1447716.peg.1165.
- 4-Coumaroyl-CoA + Delphin <=> CoA + Delphinidin 3-O-beta-D-glucoside 5-O-(6-coumaroyl-beta-D-glucoside) in the cytosol_0. hydroxycinnamoyl CoA anthocyanidin 3 5 diglucoside 5 O glucoside 6 O hydroxycinnamoyltransferase (EC 2.3.1.153), encoded by fig|6666666.1447716.peg.1165.
- Caffeoyl-CoA + Pelargonin <=> CoA + Pelargonidin 3-glucoside 5-caffeoylglucoside in the cytosol_0. hydroxycinnamoyl CoA anthocyanidin 3 5 diglucoside 5 O glucoside 6 O hydroxycinnamoyltransferase (EC 2.3.1.153), encoded by fig|6666666.1447716.peg.1165.
- 4-Coumaroyl-CoA + Cyanin <=> CoA + Cyanidin 3-O-beta-D-glucoside 5-O-(6-coumaroyl-beta-D-glucoside) in the cytosol_0. hydroxycinnamoyl CoA anthocyanidin 3 5 diglucoside 5 O glucoside 6 O hydroxycinnamoyltransferase (EC 2.3.1.153), encoded by fig|6666666.1447716.peg.1165.